AGORA2 Helicobacter pylori GAM231Ai: Glyoxylate and dicarboxylate metabolism
Organism: Helicobacter pylori GAM231Ai
3 reactions and 2 genes.
Reactions are grouped by the subsystem they have in other AGORA2 strains.

- glycolate + O2 → glyoxylate + Hydrogen peroxide in the cytoplasm. Glycolate oxidase (EC 1.1.3.15), encoded by HMPREF1405_RS06875.
- glyoxylate + Water + Nicotinamide adenine dinucleotide → 2 proton + Nicotinamide adenine dinucleotide - reduced + oxalate(2-) in the cytoplasm. Glyoxylate Oxidase, encoded by WP_001941639.1.
- O2 + (S)-2-Hydroxy acid ⇌ 2-Oxocarboxylate + Hydrogen peroxide in the cytoplasm. (S)-2-Hydroxy-acid:oxygen 2-oxidoreductase, encoded by HMPREF1405_RS06875.